One subsystem of AGORA2 Salmonella enterica subsp enterica serovar Enteritidis str CDC 2010K 1791, a genome-scale metabolic model of Salmonella enterica subsp enterica serovar Enteritidis str CDC 2010K 1791, version 2.01: 24 reactions and 18 genes.

- 2-Octaprenyl-3-methyl-6-methoxy-1,4-benzoquinone + NADPH + O2 → H2O + NADP+ + 2-Octaprenyl-3-methyl-5-hydroxy-6-methoxy-1,4-benzoquinone in the cytosol. oxidoreductase (EC 1.14.13.-), encoded by 886728.3.4308_16.peg.
- S-Adenosyl-L-methionine + 2-Octaprenyl-3-methyl-5-hydroxy-6-methoxy-1,4-benzoquinone ⇌ S-Adenosyl-L-homocysteine + Ubiquinone-8 in the cytosol. 3-demethylubiquinone-9 3-o-methyltransferase (EC 2.1.1.64), encoded by 886728.3.1750_11.peg or 886728.3.1750_11.peg or 886728.3.372_11.peg or 886728.3.372_11.peg.
- 2-Demethylmenaquinone 8 + S-Adenosyl-L-methionine ⇌ S-Adenosyl-L-homocysteine + H+ + Menaquinone 8 in the cytosol. S-adenosylmethione:2-demthylmenaquinone methyltransferase (menaquinone 8), encoded by 886728.3.101.peg.
- 2-Demethylmenaquinol 8 + S-Adenosyl-L-methionine → S-Adenosyl-L-homocysteine + H+ + Menaquinol 8 in the cytosol. S-adenosylmethione:2-demthylmenaquinole methyltransferase (menaquinone 8) (EC 2.1.1.163), no gene assigned.
- chorismate → 4-hydroxybenzoate + Pyruvate in the cytosol. Chorismate pyruvate lyase (EC 4.1.3.40), encoded by 886728.3.3924_1.peg.
- 4-hydroxybenzoate + all-trans-Octaprenyl diphosphate → 3-Octaprenyl-4-hydroxybenzoate + Diphosphate in the cytosol. Hydroxybenzoate octaprenyltransferase (EC 2.5.1.39), encoded by 886728.3.3923_4.peg.
- 3-Octaprenyl-4-hydroxybenzoate + H+ → 2-Octaprenylphenol + CO2 in the cytosol. Octaprenyl-hydroxybenzoate decarboxylase (EC 4.1.1.-), encoded by 886728.3.109_6.peg.
- 2-Octaprenylphenol + H+ + NADPH + O2 → 2-Octaprenyl-6-hydroxyphenol + H2O + NADP+ in the cytosol. R04987 (EC 1.14.13.-), encoded by 886728.3.1384.peg.
- 2-Octaprenyl-6-hydroxyphenol + S-Adenosyl-L-methionine → 2-Octaprenyl-6-methoxyphenol + S-Adenosyl-L-homocysteine + H+ in the cytosol. 2-octaprenyl-6-hydroxyphenol methylase (EC 2.1.1.222, 2.1.1.64), encoded by 886728.3.1750_11.peg or 886728.3.1750_11.peg or 886728.3.372_11.peg or 886728.3.372_11.peg.
- 2-Octaprenyl-6-methoxyphenol + O2 → 2-Octaprenyl-6-methoxy-1,4-benzoquinone + H2O in the cytosol. 2-octaprenyl-6-methoxyphenol hydroxylase (EC 1.14.13.-), encoded by 886728.3.1385.peg.
- 2-Octaprenyl-6-methoxyphenol + 2 ATP + 3 H2O + NAD+ → 2-Octaprenyl-6-methoxy-1,4-benzoquinol + 2 ADP + 3 H+ + NADH + 2 phosphate in the cytosol. 2-octaprenyl-6-methoxyphenol hydroxylase (anaerobic) (EC 1.14.13.-), no gene assigned.
- 2-Octaprenyl-6-methoxy-1,4-benzoquinol + S-Adenosyl-L-methionine → 2-Octaprenyl-3-methyl-6-methoxy- 1,4-benzoquinol + S-Adenosyl-L-homocysteine + H+ in the cytosol. 2-Octaprenyl-6-methoxy-benzoquinol methylase (EC 2.1.1.201), no gene assigned.
- 2-Octaprenyl-3-methyl-6-methoxy- 1,4-benzoquinol + 2 ATP + 3 H2O + NAD+ → 2-Octaprenyl-3-methyl-5-hydroxy-6-methoxy-1,4-benzoquinol + 2 ADP + 3 H+ + NADH + 2 phosphate in the cytosol. 2-Octaprenyl-3-methyl-6-methoxy-1,4-benzoquinol hydroxylase (anaerobic) (EC 1.14.13.-), no gene assigned.
- 2-Octaprenyl-3-methyl-5-hydroxy-6-methoxy-1,4-benzoquinol + S-Adenosyl-L-methionine → S-Adenosyl-L-homocysteine + H+ + Ubiquinol-8 in the cytosol. 3-Dimethylubiquinonol 3-methyltransferase (EC 2.1.1.64), no gene assigned.
- 2-Octaprenylphenol + 2 ATP + 3 H2O + NAD+ → 2-Octaprenyl-6-hydroxyphenol + 2 ADP + 3 H+ + NADH + 2 phosphate in the cytosol. 2-Octaprenylphenol hydroxylase (anaerobic), no gene assigned.
- chorismate ⇌ Isochorismate in the cytosol. isochorismate synthase (EC 5.4.99.6), encoded by 886728.3.1785.peg.
- 2-Oxoglutarate + H+ + Isochorismate → 2-Succinyl-5-enolpyruvyl-6-hydroxy-3-cyclohexene-1-carboxylate + CO2 in the cytosol. 2-succinyl-5-enolpyruvyl-6-hydroxy-3-cyclohexene-1-carboxylic-acid synthase (EC 2.2.1.9), encoded by 886728.3.1784.peg.
- 2-Succinyl-5-enolpyruvyl-6-hydroxy-3-cyclohexene-1-carboxylate → 2-Succinyl-6-hydroxy-2,4-cyclohexadiene-1-carboxylate + Pyruvate in the cytosol. 2-succinyl-6-hydroxy-2,4-cyclohexadiene-1-carboxylate synthase (EC 4.2.99.20), encoded by 886728.3.1783.peg.
- 2-Succinyl-6-hydroxy-2,4-cyclohexadiene-1-carboxylate → H2O + o-Succinylbenzoate in the cytosol. O-succinylbenzoate-CoA synthase (EC 4.2.1.-), encoded by 886728.3.1781.peg.
- ATP + CoA + o-Succinylbenzoate → AMP + Diphosphate + O-Succinylbenzoyl-CoA in the cytosol. o-succinylbenzoate-CoA ligase (EC 6.2.1.26), encoded by 886728.3.1780.peg.
- H+ + O-Succinylbenzoyl-CoA → 1,4-Dihydroxy-2-naphthoyl-CoA + H2O in the cytosol. 1,4-dihydroxy-2-naphthoyl-CoA synthase, encoded by SEEE1791_RS32245.
- 1,4-Dihydroxy-2-naphthoyl-CoA + H2O → CoA + 1,4-Dihydroxy-2-naphthoate + H+ in the cytosol. 1,4-dihydroxy-2-naphthoyl-CoA hydrolase, encoded by 886728.3.2772.peg.
- 1,4-Dihydroxy-2-naphthoate + all-trans-Octaprenyl diphosphate → 2-Demethylmenaquinone 8 + CO2 + H+ + Diphosphate in the cytosol. 1,4-dihydroxy-2-naphthoate octaprenyltransferase, encoded by 886728.3.1677.peg.
- O-Succinylbenzoyl-CoA → CoA + 1,4-Dihydroxy-2-naphthoate in the cytosol. naphthoate synthase (EC 4.1.3.36), encoded by 886728.3.1782.peg.

Genes: 886728.3.4308_16.peg, 886728.3.1385.peg, 886728.3.101.peg, 886728.3.3924_1.peg, 886728.3.1677.peg, SEEE1791_RS32245, 886728.3.1750_11.peg, 886728.3.372_11.peg, 886728.3.3923_4.peg, 886728.3.1785.peg, 886728.3.2772.peg, 886728.3.1384.peg, 886728.3.1782.peg, 886728.3.109_6.peg, 886728.3.1784.peg, 886728.3.1783.peg, 886728.3.1780.peg, 886728.3.1781.peg

Subsystem: Ubiquinone and other terpenoid-quinone biosynthesis